Pathway: RNA polymerase - Bibersteinia trehalosi USDA-ARS-USMARC-190
KEGG pathway btra03020
Organism: Bibersteinia trehalosi USDA-ARS-USMARC-190 (Prokaryotes > Bacteria > other Gammaproteobacteria > Bibersteinia)
The steps and any description are KEGG's general ones. This genome's genes are matched to them by orthology.
Class: Genetic Information Processing > Transcription

Genes
* F544_22590: DNA-directed RNA polymerase subunit beta [K03043; EC 2.7.7.6]
* F544_22580: DNA-directed RNA polymerase subunit beta' [K03046; EC 2.7.7.6]
* F544_20010: DNA-directed RNA polymerase subunit alpha [K03040; EC 2.7.7.6]
* F544_21620: DNA-directed RNA polymerase subunit omega [K03060; EC 2.7.7.6]
